157688.7 (emmamglass/ProbioticsAndWomensHealth): Vitamin B6 metabolism
Organism: Leptotrichia hofstadii
4 reactions and 2 genes.
The model file names no subsystems; reactions are grouped by the subsystem or pathway that their identifiers have in BiGG, VMH, KEGG or MetaCyc, so a group may be only a fragment of its pathway.
Gene identifiers with a prefix, such as lhf:JCM16775_1423, appear to be sequence matches in KEGG and can belong to other species.

reaction | equation | compartment | EC | gene rule | PMID
rxn03446_c: O-Phospho-4-hydroxy-L-threonine phospho-lyase (adding water) | 4-(Phosphonooxy)-threonine + H2O -> 4-Hydroxy-L-threonine + Phosphate | cytosol | 4.2.3.1 | lhf:JCM16775_1423 | -
rxn38691_c: Rxnbwi-11.D | Pyridoxal + ATP <-> Pyridoxal phosphate + ADP + H+ | cytosol | 2.7.1.35 | lhf:JCM16775_2088 | -
rxn38692_c: 2.7.1.35 (Plastidal) | Pyridoxol + ATP <-> Pyridoxine phosphate + ADP + H+ | cytosol | 2.7.1.-, 2.7.1.35 | lhf:JCM16775_2088 | -
rxn38694_c: 2.7.1.35 (Plastidal) | PM + ATP <-> Pyridoxamine phosphate + ADP + H+ | cytosol | 2.7.1.35 | lhf:JCM16775_2088 | -

Genes: lhf:JCM16775_1423, lhf:JCM16775_2088